AGORA2 Staphylococcus aureus M0489: Glutathione metabolism
Organism: Staphylococcus aureus M0489
6 reactions and 4 genes.

reaction | equation | compartment | EC | gene rule | PMID
5GLUP5T1: (5-Glutamyl)-peptide:amino-acid 5-glutamyltransferase | L-3-Cyanoalanine + L-glutamate + proton <=> gamma-Glutamyl-beta-cyanoalanine + Water | cytosol | 2.3.2.2 | U1A_RS08915 | -
5GLUP5T2: (5-Glutamyl)-peptide:amino-acid 5-glutamyltransferase | L-3-Cyanoalanine + L-glutamate + 2 proton => gamma-Glutamyl-3-aminopropiononitrile + Carbon dioxide + Water | cytosol | 2.3.2.2 | U1A_RS08915 | -
AMPTASECG: Alanyl Aminopeptidase (Cys-Gly) | L-cysteinylglycine + Water => L-cysteine + Glycine | cytosol | 3.4.11.1, 3.4.11.2, 3.4.11.23, 3.4.13.-, 3.4.13.18 | U1A_RS17955 or U1A_RS12590 or U1A_RS16065 | -
GLUCYS: Gamma-Glutamylcysteine Synthetase | ATP + L-cysteine + L-glutamate => ADP + gamma-L-Glutamyl-L-cysteine + proton + hydrogenphosphate | cytosol | 6.3.2.2 | - | -
GTHS: Glutathione Synthetase | ATP + gamma-L-Glutamyl-L-cysteine + Glycine => ADP + Reduced glutathione + proton + hydrogenphosphate | cytosol | 6.3.2.3 | - | -
GGTA: Gamma-glutamyltransferase | L-cysteinylglycine + L-glutamate => Reduced glutathione + Water | cytosol | 2.3.2.2 | U1A_RS08915 | -